Vitamin B6 metabolism in Carnobacterium maltaromaticum
Subsystem of Carnobacterium_maltaromaticum_A35_bc79_testmultiplegenomes (TheMEMOLab/SalmonMicrobialGenomeAtlas_SMGA), a genome-scale metabolic model of Carnobacterium maltaromaticum. It holds 7 reactions and 10 genes.

1. Pyridoxine biosynthesis glutamine amidotransferase
   Glyceraldehyde 3-phosphate + L-glutamine + D-ribulose 5-phosphate(2-) -> L-glutamate + 3 Water + proton + hydrogenphosphate + Pyridoxal 5-phosphate  (cytosol)
   Genes: Carnobacterium_maltaromaticum_A35_bc79__testmultiplegenomes.RAST.CDS.2641 or Carnobacterium_maltaromaticum_A35_bc79__testmultiplegenomes.RAST.CDS.2640

2. O-Phospho-4-hydroxy-L-threonine:2-oxoglutarate aminotransferase, EC 2.6.1.52
   L-glutamate + 2-Oxo-3-hydroxy-4-phosphobutanoate <-> 2-Oxoglutarate + O-Phospho-4-hydroxy-L-threonine  (cytosol)
   Genes: Carnobacterium_maltaromaticum_A35_bc79__testmultiplegenomes.RAST.CDS.1060 or Carnobacterium_maltaromaticum_A35_bc79__testmultiplegenomes.RAST.CDS.1059

3. 4-Hydroxy-L-threonine synthase, EC 4.2.3, 4.2.3.1
   Water + O-Phospho-4-hydroxy-L-threonine -> 4-Hydroxy-L-threonine + hydrogenphosphate  (cytosol)
   Genes: Carnobacterium_maltaromaticum_A35_bc79__testmultiplegenomes.RAST.CDS.339

4. Pyridoxal 5-Phosphate Phosphatase, EC 3.1.3.74
   Water + Pyridoxal 5-phosphate -> hydrogenphosphate + Pyridoxal  (cytosol)
   Genes: Carnobacterium_maltaromaticum_A35_bc79__testmultiplegenomes.RAST.CDS.1556

5. Pyridoxal Kinase, EC 2.7.1.35
   ATP + Pyridoxal -> ADP + proton + Pyridoxal 5-phosphate  (cytosol)
   Genes: (Carnobacterium_maltaromaticum_A35_bc79__testmultiplegenomes.RAST.CDS.911 or Carnobacterium_maltaromaticum_A35_bc79__testmultiplegenomes.RAST.CDS.910) or (Carnobacterium_maltaromaticum_A35_bc79__testmultiplegenomes.RAST.CDS.689 or Carnobacterium_maltaromaticum_A35_bc79__testmultiplegenomes.RAST.CDS.688)

6. Pyridoxamine Kinase, EC 2.7.1.35
   ATP + Pyridoxamine -> ADP + proton + Pyridoxamine 5-phosphate  (cytosol)
   Genes: (Carnobacterium_maltaromaticum_A35_bc79__testmultiplegenomes.RAST.CDS.911 or Carnobacterium_maltaromaticum_A35_bc79__testmultiplegenomes.RAST.CDS.910) or (Carnobacterium_maltaromaticum_A35_bc79__testmultiplegenomes.RAST.CDS.688 or Carnobacterium_maltaromaticum_A35_bc79__testmultiplegenomes.RAST.CDS.689)

7. Pyridoxine Kinase, EC 2.7.1.35
   ATP + Pyridoxine -> ADP + proton + Pyridoxine 5-phosphate  (cytosol)
   Genes: Carnobacterium_maltaromaticum_A35_bc79__testmultiplegenomes.RAST.CDS.911 or Carnobacterium_maltaromaticum_A35_bc79__testmultiplegenomes.RAST.CDS.910

Genes: Carnobacterium_maltaromaticum_A35_bc79__testmultiplegenomes.RAST.CDS.339, Carnobacterium_maltaromaticum_A35_bc79__testmultiplegenomes.RAST.CDS.1060, Carnobacterium_maltaromaticum_A35_bc79__testmultiplegenomes.RAST.CDS.1059, Carnobacterium_maltaromaticum_A35_bc79__testmultiplegenomes.RAST.CDS.2641, Carnobacterium_maltaromaticum_A35_bc79__testmultiplegenomes.RAST.CDS.2640, Carnobacterium_maltaromaticum_A35_bc79__testmultiplegenomes.RAST.CDS.911, Carnobacterium_maltaromaticum_A35_bc79__testmultiplegenomes.RAST.CDS.910, Carnobacterium_maltaromaticum_A35_bc79__testmultiplegenomes.RAST.CDS.688, Carnobacterium_maltaromaticum_A35_bc79__testmultiplegenomes.RAST.CDS.689, Carnobacterium_maltaromaticum_A35_bc79__testmultiplegenomes.RAST.CDS.1556